One subsystem of Path2Models BMID000000141285, a genome-scale metabolic model of Escherichia coli O9:H4 (strain HS): 34 reactions and 62 genes.
The model assigns no subsystems; reactions are grouped by the KEGG pathway of their KEGG reaction, so a group may be only a fragment of its pathway. Arrows are two-way because the pipeline did not curate directions.

reaction | equation | compartment | EC | gene rule | PMID
2-Hydroxy-6-oxonona-2,4-diene-1,9-dioate succinylhydrolase | H2O + 2-Hydroxy-6-oxonona-2,4-diene-1,9-dioate <-> H(+) + succinate(2-) + 2-Hydroxy-2,4-pentadienoate | intracellular | 3.7.1.- | EcHS_A0413 | -
R02601 | H2O + 2-Hydroxy-2,4-pentadienoate <-> 4-hydroxy-2-oxopentanoate | intracellular | 4.2.1.-, 4.2.1.80 | EcHS_A0414 or MetaCyc_GHHI_412_MONOMER | -
4-hydroxy-2-oxopentanoate pyruvate-lyase (acetaldehyde-forming) | pyruvate + acetaldehyde <-> 4-hydroxy-2-oxopentanoate | intracellular | 4.1.3.39 | EcHS_A0416 or MetaCyc_GHHI_414_MONOMER | -
R06789 | H2O + 2-hydroxy-6-ketononatrienedioate <-> H(+) + fumarate(2-) + 2-Hydroxy-2,4-pentadienoate | intracellular | 3.7.1.-, 3.7.1.14 | EcHS_A0413 or MetaCyc_GHHI_411_MONOMER | -
R04376 | H(+) + 2-Hydroxy-6-oxonona-2,4-diene-1,9-dioate <-> dioxygen + 3-(2,3-dihydroxyphenyl)propanoate | intracellular | 1.13.11.16 | EcHS_A0412 | -
3-(3-hydroxyphenyl)propanoate,NADH:oxygen oxidoreductase (2-hydroxylating) | H2O + NAD(+) + 3-(2,3-dihydroxyphenyl)propanoate <-> H(+) + NADH(2-) + 3-(3-hydroxyphenyl)propanoate + dioxygen | intracellular | 1.14.13.127 | EcHS_A0411 or MetaCyc_GHHI_409_MONOMER | -
(2E)-3-(3-hydroxyphenyl)prop-2-enoate,NADH:oxygen oxidoreductase (2-hydroxylating) | H(+) + NADH(2-) + 3-coumarate + dioxygen <-> 2,3-dihydroxy-trans-cinnamate + H2O + NAD(+) | intracellular | 1.14.13.127 | EcHS_A0411 or MetaCyc_GHHI_409_MONOMER | -
R06788 | H(+) + 2-hydroxy-6-ketononatrienedioate <-> 2,3-dihydroxy-trans-cinnamate + dioxygen | intracellular | 1.13.11.16 | EcHS_A0412 or MetaCyc_GHHI_410_MONOMER | -
(2E)-3-(cis-5,6-dihydroxycyclohexa-1,3-dien-1-yl)prop-2-enoate:NAD+ oxidoreductase | H(+) + NADH(2-) + 2,3-dihydroxy-trans-cinnamate <-> (2E)-3-(cis-5,6-dihydroxycyclohexa-1,3-dien-1-yl)prop-2-enoate + NAD(+) | intracellular | 1.3.1.87 | EcHS_A2693 or MetaCyc_GHHI_2676_MONOMER | -
trans-cinnamate,NADH:oxygen oxidoreductase (2,3-hydroxylating) | H(+) + NADH(2-) + dioxygen + (2E)-3-phenylprop-2-enoate <-> (2E)-3-(cis-5,6-dihydroxycyclohexa-1,3-dien-1-yl)prop-2-enoate + NAD(+) | intracellular | 1.14.12.19 | EcHS_A2690 or EcHS_A2691 or EcHS_A2692 or EcHS_A2694 or MetaCyc_GHHI_2673_MONOMER or MetaCyc_GHHI_2675_MONOMER | -
Phenylacetaldehyde:NAD+ oxidoreductase | H2O + phenylacetaldehyde + NAD(+) <-> 2 H(+) + NADH(2-) + phenylacetate | intracellular | 1.2.1.39, 1.2.1.5 | EcHS_A1472 or MetaCyc_GHHI_1465_MONOMER | -
3-(cis-5,6-dihydroxycyclohexa-1,3-dien-1-yl)propanoate:NAD+ oxidoreductase | H(+) + NADH(2-) + 3-(2,3-dihydroxyphenyl)propanoate <-> 3-(cis-5,6-dihydroxycyclohexa-1,3-dienyl)propanoate + NAD(+) | intracellular | 1.3.1.87 | EcHS_A2693 or MetaCyc_GHHI_2676_MONOMER | -
3-phenylpropanoate,NADH:oxygen oxidoreductase (2,3-hydroxylating) | H(+) + NADH(2-) + 3-phenylpropionate + dioxygen <-> 3-(cis-5,6-dihydroxycyclohexa-1,3-dienyl)propanoate + NAD(+) | intracellular | 1.14.12.19 | EcHS_A2690 or EcHS_A2691 or EcHS_A2692 or EcHS_A2694 or MetaCyc_GHHI_2673_MONOMER or MetaCyc_GHHI_2675_MONOMER | -
(S)-3-hydroxyacyl-CoA:NAD+ oxidoreductase | H(+) + NADH(2-) + 3-oxoadipyl-CoA(5-) <-> 3-hydroxyadipyl-CoA + NAD(+) | intracellular | 1.1.1.157, 1.1.1.35 | EcHS_A1482 or EcHS_A2492 or EcHS_A4069 or MetaCyc_GHHI_1475_MONOMER or MetaCyc_GHHI_2478_MONOMER or MetaCyc_GHHI_4062_MONOMER | -
(3S)-3-hydroxyacyl-CoA hydro-lyase | H2O + 2,3-didehydroadipoyl-CoA <-> 3-hydroxyadipyl-CoA | intracellular | 4.2.1.17 | EcHS_A1480 or EcHS_A2492 or EcHS_A4069 | -
acetaldehyde:NAD+ oxidoreductase (CoA-acetylating) | H(+) + NADH(2-) + acetyl-CoA(4-) <-> CoA + acetaldehyde + NAD(+) | intracellular | 1.2.1.10 | EcHS_A0415 or EcHS_A1350 or EcHS_A2584 or MetaCyc_GHHI_1467_MONOMER or MetaCyc_GHHI_3789_MONOMER or MetaCyc_GHHI_413_MONOMER | -
L-phenylalanine:NAD+ oxidoreductase (deaminating) | H2O + NAD(+) + L-phenylalanine <-> H(+) + NADH(2-) + NH4(+) + keto-phenylpyruvate | intracellular | 1.4.1.20, 1.4.1.9 | EcHS_A1036 or EcHS_A2160 or EcHS_A4294 | -
Phenylethylalcohol:NAD+ oxidoreductase | H(+) + NADH(2-) + phenylacetaldehyde <-> 2-phenylethanol + NAD(+) | intracellular | 1.1.1.1, 1.1.1.90 | MetaCyc_GHHI_1554_MONOMER or MetaCyc_GHHI_3181_MONOMER or MetaCyc_GHHI_419_MONOMER or MetaCyc_GHHI_1341_MONOMER or MetaCyc_GHHI_3790_MONOMER | -
Phenethylamine:oxygen oxidoreductase (deaminating) | H2O + dioxygen + phenylethylamine <-> NH4(+) + hydrogen peroxide + phenylacetaldehyde | intracellular | 1.4.3.21, 1.4.3.22, 1.4.3.4, 1.4.3.6 | EcHS_A1473 or MetaCyc_GHHI_1466_MONOMER | -
D-phenylalanine:acceptor oxidoreductase (deaminating) | H2O + D-phenylalanine zwitterion + an oxidized electron acceptor <-> NH4(+) + keto-phenylpyruvate + AH2 | intracellular | 1.4.99.1 | EcHS_A1292 | -
L-Phenylalanine:oxygen oxidoreductase (deaminating) | H2O + dioxygen + L-phenylalanine <-> NH4(+) + keto-phenylpyruvate + hydrogen peroxide | intracellular | 1.4.3.2 | EcHS_A1036 or EcHS_A2160 or EcHS_A4294 | -
L-Phenylalanine:2-oxoglutarate aminotransferase | 2-oxoglutarate + L-phenylalanine <-> keto-phenylpyruvate + L-glutamate | intracellular | 2.6.1.1, 2.6.1.24, 2.6.1.42, 2.6.1.5, 2.6.1.57, 2.6.1.58, 2.6.1.60, 2.6.1.7, 2.6.1.9 | EcHS_A4294 or EcHS_A2160 or EcHS_A1036 or MetaCyc_GHHI_4287_MONOMER or MetaCyc_GHHI_1030_MONOMER | -
L-phenylalanine:pyruvate aminotransferase | pyruvate + L-phenylalanine <-> keto-phenylpyruvate + L-alanine zwitterion | intracellular | 2.6.1.58 | EcHS_A1036 or EcHS_A2160 or EcHS_A4294 | -
phenylpyruvate carboxy-lyase (phenylacetaldehyde-forming) | H(+) + keto-phenylpyruvate <-> CO(2) + phenylacetaldehyde | intracellular | 4.1.1.-, 4.1.1.43 | - | -
L-Phenylalanine:oxygen 2-oxidoreductase (decarboxylating) | dioxygen + L-phenylalanine <-> CO(2) + 2-phenylacetamide | intracellular | 1.11.1.21, 1.11.1.7 | EcHS_A4176 | -
Aldehyde:NADP+ oxidoreductase | H2O + phenylacetaldehyde + NADP(+) <-> H(+) + H(+) + phenylacetate + NADPH | intracellular | 1.2.1.39, 1.2.1.5 | EcHS_A1472 | -
Phenylacetate:CoA ligase | diphosphate(3-) + AMP + phenylacetyl-CoA(4-) <-> CoA + ATP + phenylacetate | intracellular | 6.2.1.-, 6.2.1.30 | EcHS_A1485 or MetaCyc_GHHI_1478_MONOMER | -
R09840 | H2O + phenylacetyl-CoA(4-) <-> H(+) + CoA + phenylacetate | intracellular | 3.1.2.- | EcHS_A1483 | -
phenylacetyl-CoA:oxygen oxidoreductase (1,2-epoxidizing) | H2O + 2-(1,2-epoxy-1,2-dihydrophenyl)acetyl-CoA + NADP(+) <-> H(+) + dioxygen + phenylacetyl-CoA(4-) + NADPH | intracellular | 1.14.13.149 | EcHS_A1475 or EcHS_A1476 or EcHS_A1477 or EcHS_A1478 or EcHS_A1479 or MetaCyc_GHHI_1468_MONOMER | -
2-(1,2-epoxy-1,2-dihydrophenyl)acetyl-CoA isomerase | oxepin-CoA <-> 2-(1,2-epoxy-1,2-dihydrophenyl)acetyl-CoA | intracellular | 5.3.3.18 | EcHS_A1481 or MetaCyc_GHHI_1474_MONOMER | -
2-oxepin-2(3H)-ylideneacetyl-CoA hydrolyase | H2O + oxepin-CoA <-> 3-oxo-5,6-dehydrosuberyl-CoA semialdehyde | intracellular | 3.7.1.16 | EcHS_A1474 or MetaCyc_GHHI_1467_MONOMER | -
3-oxo-5,6-dehydrosuberyl-CoA semialdehyde:NADP+ oxidoreductase | H2O + 3-oxo-5,6-dehydrosuberyl-CoA semialdehyde + NADP(+) <-> 2 H(+) + 3-oxo-5,6-dehydrosuberyl-CoA + NADPH | intracellular | 1.17.1.7 | EcHS_A1474 or MetaCyc_GHHI_1467_MONOMER | -
R09839 | CoA + 3-oxo-5,6-dehydrosuberyl-CoA <-> acetyl-CoA(4-) + 2,3-didehydroadipoyl-CoA | intracellular | - | EcHS_A1481 or EcHS_A1484 | -
Succinyl-CoA:acetyl-CoA C-acyltransferase | CoA + 3-oxoadipyl-CoA(5-) <-> acetyl-CoA(4-) + succinyl-CoA(5-) | intracellular | 2.3.1.-, 2.3.1.16, 2.3.1.174 | EcHS_A1484 or EcHS_A2493 or EcHS_A4068 | -

Genes: EcHS_A0416, MetaCyc_GHHI_414_MONOMER, EcHS_A1485, MetaCyc_GHHI_1478_MONOMER, EcHS_A0414, MetaCyc_GHHI_412_MONOMER, EcHS_A0413, MetaCyc_GHHI_411_MONOMER, EcHS_A0412, MetaCyc_GHHI_410_MONOMER, EcHS_A0411, MetaCyc_GHHI_409_MONOMER, EcHS_A1473, MetaCyc_GHHI_1466_MONOMER, EcHS_A4294, EcHS_A2160, EcHS_A1036, MetaCyc_GHHI_4287_MONOMER, MetaCyc_GHHI_1030_MONOMER, EcHS_A1292, EcHS_A1472, MetaCyc_GHHI_1465_MONOMER, EcHS_A2690, EcHS_A2691, EcHS_A2692, EcHS_A2694, MetaCyc_GHHI_2673_MONOMER, MetaCyc_GHHI_2675_MONOMER, EcHS_A2693, MetaCyc_GHHI_2676_MONOMER, EcHS_A4176, EcHS_A1475, EcHS_A1476, EcHS_A1477, EcHS_A1478, EcHS_A1479, MetaCyc_GHHI_1468_MONOMER, EcHS_A1481, MetaCyc_GHHI_1474_MONOMER, EcHS_A1474, MetaCyc_GHHI_1467_MONOMER, EcHS_A1484, EcHS_A1480, EcHS_A2492, EcHS_A4069, EcHS_A1482, MetaCyc_GHHI_1475_MONOMER, MetaCyc_GHHI_2478_MONOMER, MetaCyc_GHHI_4062_MONOMER, EcHS_A2493, EcHS_A4068, EcHS_A1483, EcHS_A0415, EcHS_A1350, EcHS_A2584, MetaCyc_GHHI_3789_MONOMER, MetaCyc_GHHI_413_MONOMER, MetaCyc_GHHI_1554_MONOMER, MetaCyc_GHHI_3181_MONOMER, MetaCyc_GHHI_419_MONOMER, MetaCyc_GHHI_1341_MONOMER, MetaCyc_GHHI_3790_MONOMER

Subsystem: Phenylalanine metabolism